Steroid degradation in Bradyrhizobium japonicum USDA 6
Subsystem of Path2Models BMID000000141451, a genome-scale metabolic model of Bradyrhizobium japonicum USDA 6. It holds 1 reaction and 1 gene.
The model assigns no subsystems; reactions are grouped by the KEGG pathway of their KEGG reaction, so a group may be only a fragment of its pathway. Arrows are two-way because the pipeline did not curate directions.

1. 3-hydroxy-9,10-secoandrosta-1,3,5(10)-triene-9,17-dione,FMNH2:oxygen oxidoreductase, EC 1.14.14.12
   H(+) + H2O + 3,4-dihydroxy-9,10-secoandrosta-1,3,5(10)-triene-9,17-dione + flavin mononucleotide <=> FMNH2 + dioxygen + 3-hydroxy-9,10-secoandrosta-1,3,5(10)-triene-9,17-dione  (intracellular)
   Genes: BJ6T_36130